Purine metabolism in Parvibaculum lavamentivorans DS-1
Subsystem of KBase model GCF_000017565.1, a genome-scale metabolic model of Parvibaculum lavamentivorans DS-1. It holds 36 reactions and 28 genes.
The model file names no subsystems; reactions are grouped by the subsystem or pathway that their identifiers have in BiGG, VMH, KEGG or MetaCyc, so a group may be only a fragment of its pathway.

1. IMP:diphosphate phospho-D-ribosyltransferase, EC 2.4.2.8
   PRPP + HYXN -> PPi + H+ + IMP  (cytosol)
   Genes: PLAV_RS08085

2. IMP:L-aspartate ligase (GDP-forming), EC 6.3.4.4
   GTP + L-Aspartate + IMP -> Phosphate + GDP + 2 H+ + Adenylosuccinate  (cytosol)
   Genes: PLAV_RS10855

3. N6-(1,2-dicarboxyethyl)AMP AMP-lyase (fumarate-forming), EC 4.3.2.2
   Adenylosuccinate <-> AMP + Fumarate  (cytosol)
   Genes: PLAV_RS13155

4. 1-(5'-Phosphoribosyl)-5-amino-4-(N-succinocarboxamide)-imidazole AMP-lyase, EC 4.3.2.2
   SAICAR <-> H+ + Fumarate + AICAR  (cytosol)
   Genes: PLAV_RS13155

5. 10-Formyltetrahydrofolate:5'-phosphoribosyl-5-amino-4-imidazolecarboxamide formyltransferase, EC 2.1.2.3
   10-Formyltetrahydrofolate + AICAR <-> Tetrahydrofolate + FAICAR  (cytosol)
   Genes: PLAV_RS06700

6. 10-Formyltetrahydrofolate:5'-phosphoribosylglycinamide formyltransferase, EC 2.1.2.2
   10-Formyltetrahydrofolate + GAR <-> H+ + Tetrahydrofolate + N-Formyl-GAR  (cytosol)
   Genes: PLAV_RS16935

7. 5'-Phosphoribosylformylglycinamide:L-glutamine amido-ligase (ADP-forming), EC 6.3.5.3
   H2O + ATP + L-Glutamine + N-Formyl-GAR -> ADP + Phosphate + L-Glutamate + H+ + 5'-Phosphoribosylformylglycinamidine  (cytosol)
   Genes: PLAV_RS13110 and PLAV_RS13105 and PLAV_RS13100

8. 2-(Formamido)-N1-(5-phosphoribosyl)acetamidine cyclo-ligase (ADP-forming), EC 6.3.3.1
   ATP + 5'-Phosphoribosylformylglycinamidine <-> ADP + Phosphate + H+ + AIR  (cytosol)
   Genes: PLAV_RS16930

9. IMP 1,2-hydrolase (decyclizing), EC 2.1.2.3, 3.5.4.10
   H2O + IMP <-> FAICAR  (cytosol)
   Genes: PLAV_RS06700

10. IMP:NAD+ oxidoreductase, EC 1.1.1.205
   H2O + NAD + IMP <-> NADH + H+ + XMP  (cytosol)
   Genes: PLAV_RS05955

11. Xanthosine-5'-phosphate:ammonia ligase (AMP-forming), EC 6.3.4.1, 6.3.5.2
   ATP + NH3 + XMP -> PPi + AMP + 3 H+ + GMP  (cytosol)

12. ATP:GMP phosphotransferase, EC 2.7.4.8
   ATP + H+ + GMP <-> ADP + GDP  (cytosol)
   Genes: PLAV_RS17045

13. guanosine-3',5'-bis(diphosphate) 3'-diphosphohydrolase, EC 3.1.7.2
   H2O + Guanosine 3',5'-bis(diphosphate) -> PPi + GDP  (cytosol)
   Genes: PLAV_RS14565

14. ATP:AMP phosphotransferase, EC 2.7.4.3
   ATP + AMP + H+ <-> 2 ADP  (cytosol)
   Genes: PLAV_RS13990

15. 1-(5-Phospho-D-ribosyl)-5-amino-4-imidazolecarboxylate carboxy-lyase, EC 4.1.1.21
   H+ + 5'-Phosphoribosyl-4-carboxy-5-aminoimidazole -> CO2 + AIR  (cytosol)
   Genes: (PLAV_RS10485 and PLAV_RS10490) or PLAV_RS10485 or PLAV_RS10490

16. rxn04457
   5-Hydroxy-2-oxo-4-ureido-2,5-dihydro-1H-imidazole-5-carboxylate -> CO2 + (R)-Allantoin  (cytosol)

17. AMP:diphosphate phospho-D-ribosyltransferase, EC 2.4.2.7, 2.4.2.8
   PRPP + Adenine -> PPi + AMP + H+  (cytosol)
   Genes: PLAV_RS11385

18. 5-phosphoribosylamine:diphosphate phospho-alpha-D-ribosyltransferase (glutamate-amidating), EC 2.4.2.14
   H2O + L-Glutamine + PRPP -> PPi + L-Glutamate + H+ + 5-Phosphoribosylamine  (cytosol)
   Genes: PLAV_RS17705

19. 5-Phospho-D-ribosylamine:glycine ligase (ADP-forming), EC 6.3.4.13
   ATP + Glycine + 5-Phosphoribosylamine -> ADP + Phosphate + H+ + GAR  (cytosol)
   Genes: PLAV_RS03155

20. ATP:GDP phosphotransferase, EC 2.7.4.6
   ATP + GDP <-> ADP + GTP  (cytosol)
   Genes: PLAV_RS16940

21. ATP:(d)GMP phosphotransferase, EC 2.7.4.12, 2.7.4.8
   ATP + H+ + dGMP <-> ADP + dGDP  (cytosol)
   Genes: PLAV_RS17045

22. ATP:dGDP phosphotransferase, EC 2.7.4.6
   ATP + dGDP <-> ADP + dGTP  (cytosol)
   Genes: PLAV_RS16940

23. GMP:diphosphate 5-phospho-alpha-D-ribosyltransferase, EC 2.4.2.22, 2.4.2.7, 2.4.2.8
   PRPP + Guanine -> PPi + H+ + GMP  (cytosol)
   Genes: PLAV_RS08085

24. 1-(5-Phosphoribosyl)-5-amino-4-carboxyimidazole:L-aspartate ligase (ADP-forming), EC 6.3.2.6
   ATP + L-Aspartate + 5'-Phosphoribosyl-4-carboxy-5-aminoimidazole -> ADP + Phosphate + H+ + SAICAR  (cytosol)
   Genes: PLAV_RS13115

25. XMP:pyrophosphate phosphoribosyltransferase, EC 2.4.2.22, 2.4.2.8
   PRPP + XAN -> PPi + H+ + XMP  (cytosol)
   Genes: PLAV_RS08085

26. ATP:IDP phosphotransferase, EC 2.7.4.6
   ATP + IDP <-> ADP + ITP  (cytosol)
   Genes: PLAV_RS16940

27. ADPribose ribophosphohydrolase, EC 3.6.1.-, 3.6.1.13, 3.6.1.21
   H2O + ADPribose -> AMP + 2 H+ + ribose-5-phosphate  (cytosol)
   Genes: PLAV_RS15200

28. 2'-Deoxyadenosine 5'-diphosphate:oxidized-thioredoxin 2'-oxidoreductase, EC 1.17.4.1
   ADP + trdrd -> H2O + dADP + trdox  (cytosol)
   Genes: PLAV_RS02565 or PLAV_RS02560

29. ATP:dAMP phosphotransferase, EC 2.7.4.11, 2.7.4.3
   ATP + H+ + dAMP <-> ADP + dADP  (cytosol)
   Genes: PLAV_RS13990

30. ATP:dADP phosphotransferase, EC 2.7.4.6
   ATP + dADP <-> ADP + dATP  (cytosol)
   Genes: PLAV_RS16940

31. ATP:sulfate adenylyltransferase, EC 2.7.7.4
   ATP + Sulfate <-> PPi + APS  (cytosol)
   Genes: PLAV_RS15580 or PLAV_RS15585

32. ATP:adenylylsulfate 3'-phosphotransferase, EC 2.7.1.25
   ATP + APS <-> ADP + 3-phosphoadenylylsulfate + H+  (cytosol)
   Genes: PLAV_RS15585

33. ATP:GTP 3'-diphosphotransferase, EC 2.7.6.5
   ATP + GTP <-> AMP + 2 H+ + Guanosine 5'-triphosphate,3'-diphosphate  (cytosol)
   Genes: PLAV_RS14565

34. ATP diphosphate-lyase (cyclizing; 3',5'-cyclic-AMP-forming), EC 4.6.1.1
   ATP -> PPi + H+ + cAMP  (cytosol)
   Genes: (PLAV_RS12715 and PLAV_RS06265) or (PLAV_RS12715 and PLAV_RS06265)

35. 2'-Deoxyguanosine 5'-diphosphate:oxidized-thioredoxin 2'-oxidoreductase, EC 1.17.4.1
   GDP + trdrd -> H2O + dGDP + trdox  (cytosol)
   Genes: PLAV_RS02565 or PLAV_RS02560

36. ATP:carbamate phosphotransferase, EC 2.7.2.2
   ATP + CO2 + NH3 <-> ADP + 2 H+ + Carbamoylphosphate  (cytosol)
   Genes: PLAV_RS05835